# Cardiolipin Biosynthesis CL(15:0/i-16:0/i-19:0/a-25:0) (PW567314)

Organism: Mus musculus
Category: Metabolic
Propagated by homology from PW520380

## Description
Cardiolipin (CL) is an important component of the inner mitochondrial membrane where it constitutes about 20% of the total lipid composition. It is essential for the optimal function of numerous enzymes that are involved in mitochondrial energy metabolism (Wikipedia). Cardiolipin biosynthesis occurs mainly in the mitochondria, but there also exists an alternative synthesis route for CDP-diacylglycerol that takes place in the endoplasmic reticulum. This second route may supplement this pathway. All membrane-localized enzymes are coloured dark green in the image. First, dihydroxyacetone phosphate (or glycerone phosphate) from glycolysis is used by the cytosolic enzyme glycerol-3-phosphate dehydrogenase [NAD(+)] to synthesize sn-glycerol 3-phosphate. Second, the mitochondrial outer membrane enzyme glycerol-3-phosphate acyltransferase esterifies an acyl-group to the sn-1 position of sn-glycerol 3-phosphate to form 1-acyl-sn-glycerol 3-phosphate (lysophosphatidic acid or LPA). Third, the enzyme 1-acyl-sn-glycerol-3-phosphate acyltransferase converts LPA into phosphatidic acid (PA or 1,2-diacyl-sn-glycerol 3-phosphate) by esterifying an acyl-group to the sn-2 position of the glycerol backbone. PA is then transferred to the inner mitochondrial membrane to continue cardiolipin synthesis. Fourth, magnesium-dependent phosphatidate cytidylyltransferase catalyzes the conversion of PA into CDP-diacylglycerol. Fifth, CDP-diacylglycerol--glycerol-3-phosphate 3-phosphatidyltransferase synthesizes phosphatidylglycerophosphate (PGP). Sixth, phosphatidylglycerophosphatase and protein-tyrosine phosphatase dephosphorylates PGP to form phosphatidylglycerol (PG). Last, cardiolipin synthase catalyzes the synthesis of cardiolipin by transferring a phosphatidyl group from a second CDP-diacylglycerol to PG. It requires a divalent metal cation cofactor.

## Proteins
Glycerol-3-phosphate dehydrogenase [NAD(+)], cytoplasmic (Gpd1, P13707); Glycerol-3-phosphate dehydrogenase [NAD(+)], cytoplasmic (Gpd1, Q5DTS5); 1-Acyl-sn-glycerol-3-phosphate acyltransferase epsilon (Agpat5, Q9D1E8); 1-acyl-sn-glycerol-3-phosphate acyltransferase epsilon (Agpat5, Q8CGN6); Phosphatidate cytidylyltransferase 2 (Cds2, Q99L43); Phosphatidate cytidylyltransferase 2 (Cds2, Q6NSU1); CDP-diacylglycerol--glycerol-3-phosphate 3-phosphatidyltransferase, mitochondrial (Pgs1, Q8BHF7); CDP-diacylglycerol--glycerol-3-phosphate 3-phosphatidyltransferase, mitochondrial (Pgs1, Q8R4R7); Phosphatidylglycerophosphatase and protein-tyrosine phosphatase 1 (Ptpmt1, Q66GT5); Phosphatidylglycerophosphatase and protein-tyrosine phosphatase 1 (Ptpmt1, Q9D622); Glycerol-3-phosphate acyltransferase; Cardiolipin synthase

## Genes in the diagram
Gpam, Crls1

## Metabolites
CDP-DG(i-19:0/a-25:0); Coenzyme A; Cytidine monophosphate; Cytidine triphosphate; Dihydroxyacetone phosphate; Glycerol 3-phosphate; Hydrogen Ion; Isohexadecanoyl-CoA; LysoPA(15:0/0:0); NAD; NADH; Pentadecanoyl-CoA; PG(16:0/16:0); Phosphate; Pyrophosphate; Water

## Reactions among these elements
1. Dihydroxyacetone phosphate + NADH => Glycerol 3-phosphate + NAD; enzyme: Glycerol-3-phosphate dehydrogenase [NAD(+)], cytoplasmic (Gpd1)
2. Pentadecanoyl-CoA + Glycerol 3-phosphate => Coenzyme A + LysoPA(15:0/0:0); enzyme: Glycerol-3-phosphate acyltransferase (Gpam), glycerol-3-phosphate acyltransferase